Lysine biosynthesis in an organism or community that the file does not name
Subsystem of Leptothrix_0 (cgj-tang/MAMBO_MCMC_run), a genome-scale metabolic model of an organism or community that the file does not name. It holds 10 reactions and 10 genes.
The model file names no subsystems; reactions are grouped by the subsystem or pathway that their identifiers have in BiGG, VMH, KEGG or MetaCyc, so a group may be only a fragment of its pathway.

1. N-Succinyl-LL-2,6-diaminoheptanedioate amidohydrolase (rxn01973_c0), EC 3.5.1.18
   H2O + N-Succinyl-L-2,6-diaminopimelate ⇌ Succinate + LL-2,6-Diaminopimelate  (cytosol_0)
   Genes: (kb|g.1257.peg.1796) or (kb|g.1257.peg.164)

2. LL-2,6-Diaminoheptanedioate 2-epimerase (rxn01974_c0), EC 5.1.1.7
   LL-2,6-Diaminopimelate ⇌ meso-2,6-Diaminopimelate  (cytosol_0)
   Genes: kb|g.1257.peg.81

3. UDP-N-acetylmuramoyl-L-alanyl-D-glutamate:meso-2,6- (rxn02011_c0), EC 6.3.2.13
   ATP + meso-2,6-Diaminopimelate + UDP-N-acetylmuramoyl-L-alanyl-D-glutamate → ADP + Phosphate + H+ + UDP-N-acetylmuramoyl-L-alanyl-D-gamma-glutamyl-meso-2-6-diaminopimelate  (cytosol_0)
   Genes: kb|g.1257.peg.3740

4. UDP-N-acetylmuramoyl-L-alanyl-D-glutamyl-meso-2,6- (rxn03164_c0), EC 6.3.2.10, 6.3.2.15
   ATP + Ala-Ala + UDP-N-acetylmuramoyl-L-alanyl-D-gamma-glutamyl-meso-2-6-diaminopimelate → ADP + Phosphate + H+ + UDP-N-acetylmuramoyl-L-alanyl-D-glutamyl-6-carboxy-L-lysyl-D-alanyl- D-alanine  (cytosol_0)
   Genes: kb|g.1257.peg.3529

5. meso-2,6-Diaminoheptanedioate carboxy-lyase (rxn00313_c0), EC 4.1.1.20
   H+ + meso-2,6-Diaminopimelate ⇌ CO2 + L-Lysine  (cytosol_0)
   Genes: kb|g.1257.peg.2660

6. 2-Hydroxybutane-1,2,4-tricarboxylate 2-oxoglutarate-lyase (rxn00202_c0), EC 2.3.3.14, 4.1.3.21
   H2O + Acetyl-CoA + 2-Oxoglutarate → CoA + H+ + Homocitrate  (cytosol_0)
   Genes: kb|g.1257.peg.708

7. N-Succinyl-L-2,6-diaminoheptanedioate:2-ocoglytarate (rxn03087_c0), EC 2.6.1.17
   2-Oxoglutarate + N-Succinyl-L-2,6-diaminopimelate ⇌ L-Glutamate + N-Succinyl-L-2-amino-6-oxopimelate  (cytosol_0)
   Genes: kb|g.1257.peg.1218

8. Succinyl-CoA:2,3,4,5-tetrahydropyridine-2,6-dicarboxylate (rxn03031_c0), EC 2.3.1.117
   CoA + N-Succinyl-L-2-amino-6-oxopimelate → H2O + Succinyl-CoA + tetrahydrodipicolinate  (cytosol_0)
   Genes: kb|g.1257.peg.1553

9. 2,3,4,5-Tetrahydrodipicolinate:NADP+ oxidoreductase (rxn02929_c0), EC 1.3.1.26
   NADP + tetrahydrodipicolinate ⇌ NADPH + H+ + Dihydrodipicolinate  (cytosol_0)
   Genes: kb|g.1257.peg.3878

10. rxn03012 (rxn03012_c0), EC 3.5.99.-
   L-2-Amino-6-oxopimelate → H2O + H+ + tetrahydrodipicolinate  (cytosol_0)
   Genes: unknown gene